One subsystem of SRR9219941.asm1 (Gibbons-Lab/2021_microbiome_course_data), a genome-scale metabolic model of an organism or community that the file does not name: 10 reactions and 19 genes.
The model file names no subsystems; reactions are grouped by the subsystem or pathway that their identifiers have in BiGG, VMH, KEGG or MetaCyc, so a group may be only a fragment of its pathway.

- L-Alanine <=> D-Alanine in the cytosol. Alanine racemase (EC 5.1.1.1), encoded by k141_223_71 or k141_67_26 or k141_92_100. Rhea 20249, 20250; KEGG R00401; MetaNetX MNXR95693.
- D-Alanine + FAD + H2O => FADH2 + Ammonium + Pyruvate in the cytosol. D-Amino acid dehydrogenase (EC 1.4.99.1), encoded by k141_67_25. MetaNetX MNXR97073.
- 2-Oxoglutarate + L-Alanine <=> L-Glutamate + Pyruvate in the cytosol. L-alanine transaminase (EC 2.6.1.2), encoded by k141_185_14 or k141_185_86 or k141_45_20. Rhea 19453, 19454; KEGG R00258; MetaNetX MNXR95698.
- 2-Oxoglutarate + L-Aspartate <=> L-Glutamate + Oxaloacetate in the cytosol. Aspartate transaminase (EC 2.6.1.1), encoded by k141_129_45 or k141_185_14 or k141_185_86 or k141_223_70 or k141_248_32 or k141_45_20 or k141_58_111. Rhea 21824, 21825; KEGG R00355; MetaNetX MNXR96079.
- L-Asparagine + H2O => L-Aspartate + Ammonium in the periplasm. L-asparaginase (EC 3.5.1.1, 3.5.1.38, 3.5.5.4), encoded by k141_157_11 or k141_202_30. Rhea 21016, 21017; KEGG R00485; MetaNetX MNXR96056.
- L-Asparagine + H2O => L-Aspartate + Ammonium in the cytosol. L-asparaginase (EC 3.5.1.1, 3.5.1.38, 3.5.5.4), encoded by k141_146_33 or k141_157_11 or k141_202_30 or k141_39_62. Rhea 21016, 21017; KEGG R00485; MetaNetX MNXR96056.
- L-Aspartate + ATP + L-Glutamine + H2O => AMP + L-Asparagine + L-Glutamate + H+ + Diphosphate in the cytosol. Asparagine synthase (glutamine-hydrolysing) (EC 6.3.5.4), encoded by k141_39_62 or k141_45_83. Rhea 12228, 12229; KEGG R00578; MetaNetX MNXR96059.
- L-Aspartate + ATP + Ammonium => AMP + L-Asparagine + H+ + Diphosphate in the cytosol. Asparagine synthetase (EC 6.3.1.1, 6.3.5.4), encoded by k141_157_11 or k141_29_29 or k141_45_83. Rhea 11372, 11373; KEGG R00483; MetaNetX MNXR96060.
- L-Aspartate + H2O + O2 => Hydrogen peroxide + Ammonium + Oxaloacetate in the cytosol. L-aspartate oxidase (EC 1.4.3.16, 1.4.3.2), encoded by k141_213_26. Rhea 19025, 19026; KEGG R00357; MetaNetX MNXR96088.
- L-Aspartate => Fumarate + Ammonium in the cytosol. L-aspartase (EC 4.3.1.1), encoded by k141_79_133. Rhea 16601, 16602; KEGG R00490; MetaNetX MNXR96099.

Genes: k141_223_71, k141_67_26, k141_92_100, k141_185_14, k141_185_86, k141_45_20, k141_146_33, k141_157_11, k141_202_30, k141_39_62, k141_45_83, k141_29_29, k141_213_26, k141_79_133, k141_129_45, k141_223_70, k141_248_32, k141_58_111, k141_67_25

Subsystem: Alanine and Aspartate Metabolism